Starch and sucrose metabolism in Streptococcus mutans B04Sm5
Subsystem of 1225197.5 (emmamglass/PATHGENN), a genome-scale metabolic model of Streptococcus mutans B04Sm5. It holds 15 reactions and 18 genes.
The model file names no subsystems; reactions are grouped by the subsystem or pathway that their identifiers have in BiGG, VMH, KEGG or MetaCyc, so a group may be only a fragment of its pathway.
Identifiers like ste:STER_0426 are KEGG genes, often of other species, which seem to stand in for this genome's matching genes.

- beta-D-Glucose 1-phosphate <=> beta-D-Glucose 6-phosphate in the cytosol. beta-D-Glucose 1-phosphate 1,6-phosphomutase (EC 5.4.2.6), encoded by ste:STER_0426.
- Brachiose + H2O <=> beta-D-Glucose + ALPHA-D-GLUCOSE in the cytosol. Isomaltose 6-alpha-D-glucanohydrolase (EC 3.2.1.10), encoded by cbe:Cbei_0735.
- CELB + H2O <=> 2 beta-D-Glucose in the cytosol. Cellobiose Glucohydrolase (EC 3.2.1.21), encoded by noa:BKM31_32915.
- H2O + Sucrose <=> FRUCTOSE + ALPHA-D-GLUCOSE in the cytosol. R06088 (EC 3.2.1.20, 3.2.1.26, 3.2.1.48), encoded by smu:SMU_1843 or laci:CW733_16145.
- Maltose + H2O <=> 2 ALPHA-D-GLUCOSE in the cytosol. maltose glucohydrolase (EC 3.2.1.20), encoded by laci:CW733_16145.
- Trehalose 6-phosphate + H2O <=> ALPHA-D-GLUCOSE + 6-O-phosphonato-alpha-D-glucopyranose in the cytosol. Alpha,Alpha-Trehalose-6-Phosphate Phosphoglucohydrolase (EC 3.2.1.122), encoded by smu:SMU_2037.
- ATP + FRUCTOSE <=> ADP + H+ + 6-O-phosphonato-beta-D-fructofuranose in the cytosol. Hexokinase (EC 2.7.1.1, 2.7.1.4), encoded by smc:SmuNN2025_0297.
- D-Glucoside + H2O <=> ROH + D-Glucose in the cytosol. D-Glucoside glucohydrolase (EC 3.2.1.21), encoded by noa:BKM31_32915.
- TRHL + Protein N-pros-phosphohistidine <=> Trehalose 6-phosphate + Protein histidine in the cytosol. rxn11965 (EC 2.7.1.69), encoded by smj:SMULJ23_1786.
- Sucrose + Protein N-pros-phosphohistidine <=> 6-Phosphosucrose + Protein histidine in the cytosol. R06212 (EC 2.7.1.69), encoded by cpat:CLPA_c29830 or smc:SmuNN2025_0296.
- 6-Phosphosucrose + H2O <=> D-glucose-6-phosphate + D-Fructose in the cytosol. Beta-Fructofuranosidase (EC 3.2.1.26), encoded by smu:SMU_1843.
- Phosphate + Sucrose <=> D-Fructose + Glucose-1-phosphate in the cytosol. Sucrose:Phosphate Alpha-D-Glucosyltransferase (EC 2.4.1.7), encoded by smj:SMULJ23_1131.
- ATP + Glucose-1-phosphate => ADPglucose + PPi in the cytosol. Adenosine Diphosphate Glucose Pyrophosphorylase (EC 2.7.7.27), encoded by smc:SmuNN2025_0567 or smut:SMUGS5_06925.
- Amylose + Glucose-1-phosphate <=> Phosphate + Starch in the cytosol. 1,4-alpha-D-Glucan:orthophosphate alpha-D-glucosyltransferase (EC 2.4.1.1), encoded by smc:SmuNN2025_0565 or smut:SMUGS5_07040 or smj:SMULJ23_0585 or smc:SmuNN2025_0545.
- Maltose + Protein N-pros-phosphohistidine <=> maltose-6-phosphate + Protein histidine in the cytosol. Protein-N(pai)-phosphohistidine:sugar N(pai)-phosphotransferase (EC 2.7.1.69), encoded by smc:SmuNN2025_1792.

Genes: ste:STER_0426, cbe:Cbei_0735, smu:SMU_1843, laci:CW733_16145, smc:SmuNN2025_0297, smu:SMU_2037, noa:BKM31_32915, smj:SMULJ23_1786, cpat:CLPA_c29830, smc:SmuNN2025_0296, smc:SmuNN2025_0567, smut:SMUGS5_06925, smc:SmuNN2025_0565, smut:SMUGS5_07040, smj:SMULJ23_0585, smc:SmuNN2025_0545, smc:SmuNN2025_1792, smj:SMULJ23_1131